Cardiolipin Biosynthesis CL(a-13:0/17:0/i-18:0/22:0) (SMP0224358)

Organism: Homo sapiens
Category: Metabolite Pathway / Metabolic

Description
Cardiolipin (CL) is an important component of the inner mitochondrial membrane where it constitutes about 20% of the total lipid composition. It is essential for the optimal function of numerous enzymes that are involved in mitochondrial energy metabolism (Wikipedia). Cardiolipin biosynthesis occurs mainly in the mitochondria, but there also exists an alternative synthesis route for CDP-diacylglycerol that takes place in the endoplasmic reticulum. This second route may supplement this pathway. All membrane-localized enzymes are coloured dark green in the image. First, dihydroxyacetone phosphate (or glycerone phosphate) from glycolysis is used by the cytosolic enzyme glycerol-3-phosphate dehydrogenase [NAD(+)] to synthesize sn-glycerol 3-phosphate. Second, the mitochondrial outer membrane enzyme glycerol-3-phosphate acyltransferase esterifies an acyl-group to the sn-1 position of sn-glycerol 3-phosphate to form 1-acyl-sn-glycerol 3-phosphate (lysophosphatidic acid or LPA). Third, the enzyme 1-acyl-sn-glycerol-3-phosphate acyltransferase converts LPA into phosphatidic acid (PA or 1,2-diacyl-sn-glycerol 3-phosphate) by esterifying an acyl-group to the sn-2 position of the glycerol backbone. PA is then transferred to the inner mitochondrial membrane to continue cardiolipin synthesis. Fourth, magnesium-dependent phosphatidate cytidylyltransferase catalyzes the conversion of PA into CDP-diacylglycerol. Fifth, CDP-diacylglycerol--glycerol-3-phosphate 3-phosphatidyltransferase synthesizes phosphatidylglycerophosphate (PGP). Sixth, phosphatidylglycerophosphatase and protein-tyrosine phosphatase dephosphorylates PGP to form phosphatidylglycerol (PG). Last, cardiolipin synthase catalyzes the synthesis of cardiolipin by transferring a phosphatidyl group from a second CDP-diacylglycerol to PG. It requires a divalent metal cation cofactor.

References
PMID 16678169, PMID 21173190, PMID 22409430, PMID 18238778, PMID 16460752, PMID 24549054, PMID 7772607, PMID 14702039, PMID 17974005